Organism: Acinetobacter baylyi (strain ATCC 33305 / BD413 / ADP1)
Category: Metabolite Pathway / Metabolic
Propagated by homology from SMP0641396

Summary:
Phospholipids are membrane components in E. coli. The major phospholipids of E. coli are phosphatidylethanolamine, phosphatidylglycerol, and cardiolipin. All phospholipids contain sn-glycerol-3-phosphate esterified with fatty acids at the sn-1 and sn-2 positions. The reaction starts from a glycerone phosphate (dihydroxyacetone phosphate) produced in glycolysis. The glycerone phosphate is transformed into an sn-glycerol 3-phosphate (glycerol 3 phosphate) by NADPH-driven glycerol-3-phosphate dehydrogenase. sn-Glycerol 3-phosphate is transformed to a 1-acyl-sn-glycerol 3-phosphate (lysophosphatidic acid). This can be achieved by an sn-glycerol-3-phosphate acyltransferase that interacts either with a long-chain acyl-CoA or with an acyl-[acp]. The 1-acyl-sn-glycerol 3-phosphate is transformed into a 1,2-diacyl-sn-glycerol 3-phosphate (phosphatidic acid) through a 1-acylglycerol-3-phosphate O-acyltransferase. This compound is then converted into a CPD-diacylglycerol through a CTP phosphatidate cytididyltransferase. CPD-diacylglycerol can be transformed either into an L-1-phosphatidylserine or an L-1-phosphatidylglycerol-phosphate through a phosphatidylserine synthase or a phosphatidylglycerophosphate synthase, respectively. The L-1-phosphatidylserine transforms into L-1-phosphatidylethanolamine through a phosphatidylserine decarboxylase. On the other hand, L-1-phosphatidylglycerol-phosphate gets transformed into an L-1-phosphatidyl-glycerol through a phosphatidylglycerophosphatase. These 2 products combine to produce a cardiolipin and an ethanolamine. The L-1 phosphatidyl-glycerol can also interact with cardiolipin synthase resulting in a glycerol and a cardiolipin.

Pathway: Cardiolipin Biosynthesis CL(14:0(3-OH)/16:1(9Z)/14:0(3-OH)/16:1(9Z)) (SMP0672154)